Amino sugar and nucleotide sugar metabolism in Capnocytophaga canimorsus
Subsystem of 28188.26 (emmamglass/PATHGENN), a genome-scale metabolic model of Capnocytophaga canimorsus. It holds 17 reactions and 27 genes.
The model file names no subsystems; reactions are grouped by the subsystem or pathway that their identifiers have in BiGG, VMH, KEGG or MetaCyc, so a group may be only a fragment of its pathway.
Gene identifiers with a prefix, such as xdo:XDD1_0162, appear to be sequence matches in KEGG and can belong to other species.

reaction | equation | compartment | EC | gene rule | PMID
rxn00297_c: UDP-N-acetyl-D-glucosamine 2-epimerase | UDP-N-acetylglucosamine <=> UDP-N-acetyl-D-mannosamine | cytosol | 5.1.3.14 | xdo:XDD1_0162 | -
rxn15005_c: chitobiose N-acetylglucosaminohydrolase | Chitobiose + H2O <=> 2 N-Acetyl-beta-D-glucosamine | cytosol | 3.2.1.52 | ccm:Ccan_20090 or ccm:Ccan_16820 or ecog:FIV45_17100 or ccm:Ccan_16710 or ccm:Ccan_04040 or ccm:Ccan_03860 or gdj:Gdia_1396 or sor:SOR_1642 or pth:PTH_2281 or aswu:HUW51_05890 | -
rxn15161_c: N-acetyl-D-glucosamine 2-epimerase | N-Acetyl-beta-D-glucosamine <=> N-Acetyl-D-mannosamine | cytosol | 5.1.3.8 | ccyn:CGC48_07790 | -
rxn15267_c: N-Acetylneuraminate pyruvate-lyase (N-acetyl-D-mannosamine-forming) | 5-acetamido-3,5-dideoxy-D-glycero-beta-D-galacto-non-2-ulopyranosonate <=> Pyruvate + N-Acetyl-D-mannosamine | cytosol | 4.1.3.3 | ccm:Ccan_20790 | -
rxn15146_c: CTP:N-acetylneuraminate cytidylyltransferase | 5-acetamido-3,5-dideoxy-D-glycero-beta-D-galacto-non-2-ulopyranosonate + CTP => CMP-N-acetylneuraminate + PPi + H+ | cytosol | 2.7.7.43 | hpr:PARA_02840 | -
rxn02943_c: Ctp:N-Glycoloylneuraminate Cytidylyltransferase | NeuNGc + CTP => CMP-NeuNGc + PPi + H+ | cytosol | 2.7.7.43 | hpr:PARA_02840 | -
rxn00461_c: Phosphoenolpyruvate:Udp-N-Acetyl-D-Glucosamine 1-Carboxyvinyl-Transferase | UDP-N-acetylglucosamine + Phosphoenolpyruvate => UDP-N-acetylglucosamine enolpyruvate + Phosphate | cytosol | 2.5.1.7 | ccm:Ccan_13300 or jme:EEW87_008275 or tez:BKM78_00580 | -
rxn02285_c: UDP-N-acetylmuramate:NADP+ oxidoreductase | UDP-MurNAc + NADP <=> NADPH + H+ + UDP-N-acetylglucosamine enolpyruvate | cytosol | 1.1.1.158, 1.3.1.98 | ccm:Ccan_19300 | -
rxn02284_c: UDP-N-acetylmuramate:NADP+ oxidoreductase | UDP-MurNAc + NAD <=> NADH + H+ + UDP-N-acetylglucosamine enolpyruvate | cytosol | 1.1.1.158, 1.3.1.98 | ccm:Ccan_19300 | -
rxn02432_c: CDP-4-dehydro-3,6-dideoxy-D-glucose:NAD+ 3-oxydoreductase | CDP-4-dehydro-3,6-dideoxy-D-glucose + H2O + NAD <=> CDP-4-dehydro-6-deoxy-D-glucose + NADH + H+ | cytosol | 1.17.1.1 | crz:D1345_04370 | -
rxn02433_c: CDP-4-dehydro-3,6-dideoxy-D-glucose:NADP+ 3-oxydoreductase | H2O + NADP + CDP-4-dehydro-3,6-dideoxy-D-glucose <=> NADPH + H+ + CDP-4-dehydro-6-deoxy-D-glucose | cytosol | 1.17.1.1 | crz:D1345_04370 | -
rxn00298_c: UDP-N-acetyl-D-glucosamine:NAD+ 6-oxidoreductase | H2O + 2 NAD + UDP-N-acetylglucosamine <=> UDP-N-acetyl-D-glucosaminouronate + 2 NADH + 3 H+ | cytosol | 1.1.1.136 | hsc:HVS_10085 | -
rxn07476_c: Udp-4-Deoxy-4-Formamido-L-Arabinose:Undecaprenyl-Phosphate 4-Deoxy-4-Formamido-L-Arabinosyltransferase | UDP-L-Ara4FN + H+ + Undecaprenylphosphate <=> Undecaprenyl phosphate alpha-L-Ara4FN + UDP | cytosol | 2.4.2.-, 2.7.8.30 | dao:Desac_2864 or geo:Geob_1551 | -
rxn16543_c: Udp-N-Acetylglucosamine Hydro-Lyase (Inverting; Udp-2-Acetamido-2,6-Dideoxy-Beta-L-Arabino-Hexos-4-Ulose-Forming) | UDP-N-acetylglucosamine => UDP-2-acetamido-2,6-dideoxy-beta-L-arabino-4-hexulose + H2O | cytosol | 4.2.1.115 | nmg:Nmag_0147 or caph:CGC49_04790 | -
rxn15745_c: N-Acetylmuramate 6-Phosphate Hydro-Lyase (N-Acetyl-D-Glucosamine 6-Phosphate Forming) | 2-acetamido-3-O-[(1R)-1-carboxylatoethyl]-2-deoxy-6-O-phosphonato-beta-D-glucopyranose + H2O <=> N-Acetyl-D-glucosamine 6-phosphate + D-Lactate | cytosol | 4.2.1.126 | ccm:Ccan_08150 | -
rxn31936_c: Atp:D-Glucosamine 6-Phosphotransferase | GLUM + ATP <=> ADP + H+ + D-Glucosamine phosphate | cytosol | 2.7.1.1, 2.7.1.8 | chrz:CO230_10410 | -
rxn15061_c: D-Glucosamine-6-Phosphate Aminohydrolase (Ketol Isomerizing) | D-Glucosamine phosphate + H2O <=> NH3 + 6-O-phosphonato-beta-D-fructofuranose | cytosol | 3.5.99.6 | ccm:Ccan_11150 | -

Genes: xdo:XDD1_0162, ccm:Ccan_20090, ccm:Ccan_16820, ecog:FIV45_17100, ccm:Ccan_16710, ccm:Ccan_04040, ccm:Ccan_03860, gdj:Gdia_1396, sor:SOR_1642, pth:PTH_2281, aswu:HUW51_05890, hpr:PARA_02840, ccm:Ccan_13300, jme:EEW87_008275, tez:BKM78_00580, crz:D1345_04370, ccm:Ccan_11150, hsc:HVS_10085, dao:Desac_2864, geo:Geob_1551, ccyn:CGC48_07790, nmg:Nmag_0147, caph:CGC49_04790, ccm:Ccan_19300, ccm:Ccan_08150, chrz:CO230_10410, ccm:Ccan_20790